A KEGG organism pathway
Organism: Megalopta genalis (Eukaryotes > Animals > Insects > Hymenoptera)
Genes are placed on KEGG's reference pathway by orthology. The organism may not use every step.

[Reaction sequence 1]
(1) Oxaloacetate + Acetyl-CoA => Citrate. Citrate + CoA <=> Acetyl-CoA + H2O + Oxaloacetate (R00351, EC 2.3.3.1). Catalysed by citrate synthase: 117218392, kdn (117219787).
(2) Citrate => Isocitrate. Citrate <=> cis-Aconitate + H2O (R01325, EC 4.2.1.3). Catalysed by aconitate hydratase: 117219129, 117229650. Then: Isocitrate <=> cis-Aconitate + H2O (R01900, EC 4.2.1.3). Catalysed by aconitate hydratase: 117219129, 117229650. Alternatively: Citrate <=> Isocitrate (R01324, EC 4.2.1.3). Catalysed by aconitate hydratase: 117219129, 117229650.
(3) Isocitrate => 2-Oxoglutarate. Isocitrate + NADP+ <=> Oxalosuccinate + NADPH + H+ (R01899, EC 1.1.1.42). Catalysed by isocitrate dehydrogenase: Idh (117229705). Then: Oxalosuccinate <=> 2-Oxoglutarate + CO2 (R00268, EC 1.1.1.42). Catalysed by isocitrate dehydrogenase: Idh. Alternatively: Isocitrate + NADP+ <=> 2-Oxoglutarate + CO2 + NADPH + H+ (R00267, EC 1.1.1.42). Catalysed by isocitrate dehydrogenase: Idh. Alternatively: Isocitrate + NAD+ <=> 2-Oxoglutarate + CO2 + NADH + H+ (R00709, EC 1.1.1.41). Catalysed by isocitrate dehydrogenase (NAD+): Idh3a (117219033), Noc1 (117223267), Idh3b (117229270).

[Further reactions]
  3-Methyl-2-oxobutanoic acid <=> L-Valine. L-Valine + 2-Oxoglutarate <=> 3-Methyl-2-oxobutanoic acid + L-Glutamate (R01214, EC 2.6.1.42). Catalysed by branched-chain amino acid aminotransferase: Bcat (117220754).
  (S)-3-Methyl-2-oxopentanoic acid <=> L-Isoleucine. L-Isoleucine + 2-Oxoglutarate <=> (S)-3-Methyl-2-oxopentanoic acid + L-Glutamate (R02199, EC 2.6.1.42). Catalysed by branched-chain amino acid aminotransferase: Bcat.
  N-Acetylornithine => L-Ornithine. N-Acetylornithine + H2O <=> Acetate + L-Ornithine (R00669, EC 3.5.1.14). Catalysed by aminoacylase: 117220922.
  2-Oxoglutarate <=> L-Glutamate. L-Alanine + 2-Oxoglutarate <=> Pyruvate + L-Glutamate (R00258, EC 2.6.1.2). Catalysed by alanine transaminase: 117222651.
  Links 2-Oxoglutarate + L-Phenylalanine and L-Glutamate + Phenylpyruvate. L-Phenylalanine + 2-Oxoglutarate <=> Phenylpyruvate + L-Glutamate (R00694, EC 2.6.1.1). Catalysed by aspartate aminotransferase, cytoplasmic: Got1 (117219728); aspartate aminotransferase, mitochondrial: Got2 (117224696).
  Links 2-Oxoglutarate + L-Tyrosine and L-Glutamate + 3-(4-Hydroxyphenyl)pyruvate. L-Tyrosine + 2-Oxoglutarate <=> 3-(4-Hydroxyphenyl)pyruvate + L-Glutamate (R00734, EC 2.6.1.1). Catalysed by aspartate aminotransferase, cytoplasmic: Got1; aspartate aminotransferase, mitochondrial: Got2.
  2-Oxoglutarate => Succinyl-CoA. 2-Oxoglutarate + CoA + NAD+ <=> Succinyl-CoA + CO2 + NADH + H+ (R08549, EC 1.2.1.105). Catalysed by 2-oxoglutarate dehydrogenase E1 component: Nc73EF (117220143), 117227375; dihydrolipoyl dehydrogenase: 117225797; 2-oxoglutarate dehydrogenase E2 component (dihydrolipoamide succinyltransferase): 117221377.
  2-Oxoadipate => Glutaryl-CoA. 2-Oxoadipate + CoA + NAD+ <=> Glutaryl-CoA + CO2 + NADH + H+ (R01933, EC 1.2.1.-). Catalysed by dihydrolipoyl dehydrogenase: 117225797; 2-oxoglutarate dehydrogenase E2 component (dihydrolipoamide succinyltransferase): 117221377; 2-oxoadipate dehydrogenase E1 component: 117223329.
  2-Oxoadipate <=> L-2-Aminoadipate. L-2-Aminoadipate + 2-Oxoglutarate <=> 2-Oxoadipate + L-Glutamate (R01939, EC 2.6.1.39). Catalysed by kynurenine/2-aminoadipate aminotransferase: 117219215.
  Pyruvate => Acetyl-CoA. Pyruvate + CoA + NAD+ <=> Acetyl-CoA + CO2 + NADH + H+ (R00209, EC 1.2.1.104). Catalysed by pyruvate dehydrogenase E1 component subunit alpha: 117220462, 117223099; pyruvate dehydrogenase E1 component subunit beta: 117217385, Pdhb (117229611); dihydrolipoyl dehydrogenase: 117225797; pyruvate dehydrogenase E2 component (dihydrolipoyllysine-residue acetyltransferase): 117220735, muc (117225452).
  3-Methyl-2-oxobutanoic acid => 2-Methylpropanoyl-CoA. 3-Methyl-2-oxobutanoic acid + CoA + NAD+ <=> 2-Methylpropanoyl-CoA + CO2 + NADH + H+ (R01210, EC 1.2.1.25). Catalysed by 2-oxoisovalerate dehydrogenase E1 component subunit alpha: BckdhA (117221277); 2-oxoisovalerate dehydrogenase E1 component subunit beta: BckdhB (117223917); dihydrolipoyl dehydrogenase: 117225797; 2-oxoisovalerate dehydrogenase E2 component (dihydrolipoyl transacylase): Dbct (117230026).
  2-Oxobutanoate <=> (S)-2-Aminobutanoate. (S)-2-Aminobutanoate + 2-Oxoglutarate <=> 2-Oxobutanoate + L-Glutamate (R10991, EC 2.6.1.42). Catalysed by branched-chain amino acid aminotransferase: Bcat.
  2-Oxobutanoate <=> (S)-2-Aminobutanoate. L-Alanine + 2-Oxobutanoate <=> Pyruvate + (S)-2-Aminobutanoate (R10992, EC 2.6.1.44). Catalysed by alanine-glyoxylate transaminase / (R)-3-amino-2-methylpropionate-pyruvate transaminase: 117229903.
  (S)-3-Methyl-2-oxopentanoic acid => (S)-2-Methylbutanoyl-CoA. (S)-3-Methyl-2-oxopentanoic acid + CoA + NAD+ <=> (S)-2-Methylbutanoyl-CoA + CO2 + NADH + H+ (R03171, EC 1.2.1.25). Catalysed by 2-oxoisovalerate dehydrogenase E1 component subunit alpha: BckdhA; 2-oxoisovalerate dehydrogenase E1 component subunit beta: BckdhB; dihydrolipoyl dehydrogenase: 117225797; 2-oxoisovalerate dehydrogenase E2 component (dihydrolipoyl transacylase): Dbct.
  Oxaloacetate <=> L-Aspartate. L-Aspartate + 2-Oxoglutarate <=> Oxaloacetate + L-Glutamate (R00355, EC 2.6.1.1). Catalysed by aspartate aminotransferase, cytoplasmic: Got1; aspartate aminotransferase, mitochondrial: Got2.
  4-Methyl-2-oxopentanoate <=> L-Leucine. L-Leucine + 2-Oxoglutarate <=> 4-Methyl-2-oxopentanoate + L-Glutamate (R01090, EC 2.6.1.42). Catalysed by branched-chain amino acid aminotransferase: Bcat.
  4-Methyl-2-oxopentanoate => 3-Methylbutanoyl-CoA. 4-Methyl-2-oxopentanoate + CoA + NAD+ <=> 3-Methylbutanoyl-CoA + CO2 + NADH + H+ (R01651, EC 1.2.1.25). Catalysed by 2-oxoisovalerate dehydrogenase E1 component subunit alpha: BckdhA; 2-oxoisovalerate dehydrogenase E1 component subunit beta: BckdhB; dihydrolipoyl dehydrogenase: 117225797; 2-oxoisovalerate dehydrogenase E2 component (dihydrolipoyl transacylase): Dbct.
  L-Alanine <=> Pyruvate. L-Alanine + Glyoxylate <=> Pyruvate + Glycine (R00369, EC 2.6.1.44). Catalysed by alanine-glyoxylate transaminase / (R)-3-amino-2-methylpropionate-pyruvate transaminase: 117229903; alanine-glyoxylate transaminase / serine-glyoxylate transaminase / serine-pyruvate transaminase: Agxt (117228692).
  Links 2-Oxo-5-methylthiopentanoic acid and Homomethionine. 2-Oxo-5-methylthiopentanoic acid + L-Amino acid <=> Homomethionine + 2-Oxo acid (R08622, EC 2.6.1.-). Catalysed by branched-chain amino acid aminotransferase: Bcat.
  Links 2-Oxo-6-methylthiohexanoic acid and Dihomomethionine. 2-Oxo-6-methylthiohexanoic acid + L-Amino acid <=> Dihomomethionine + 2-Oxo acid (R08626, EC 2.6.1.-). Catalysed by branched-chain amino acid aminotransferase: Bcat.

The pathway described above: 2-Oxocarboxylic acid metabolism - Megalopta genalis
KEGG pathway mgen01210
Class: Pathway map

2-Oxocarboxylic acids, also called 2-oxo acids and alpha-keto acids, are the most elementary set of metabolites that includes pyruvate (2-oxopropanoate), 2-oxobutanoate, oxaloacetate (2-oxosuccinate) and 2-oxoglutarate. This diagram illustrates the architecture of chain extension and modification reaction modules for 2-oxocarboxylic acids. The chain extension module RM001 is a tricarboxylic pathway where acetyl-CoA derived carbon is used to extend the chain length by one. The chain modification modules RM002 (including RM032) and RM033, together with a reductive amination step (RC00006 or RC00036), generate basic and branched-chain amino acids, respectively. The modification module RM030 is used in the biosynthesis of glucosinolates, a class of plant secondary metabolites, for conversion to oxime followed by addition of thio-glucose moiety. Furthermore, the chain extension from 2-oxoadipate to 2-oxosuberate is followed by coenzyme B biosynthesis in methonogenic archaea.

[Modules complete in this genome]
  Citrate cycle, first carbon oxidation, oxaloacetate => 2-oxoglutarate (M00010)
  Citrate cycle, second carbon oxidation, 2-oxoglutarate => oxaloacetate (M00011)
  Pyruvate oxidation, pyruvate => acetyl-CoA (M00307)

[Related pathways]
  Citrate cycle (TCA cycle); Arginine biosynthesis; Alanine, aspartate and glutamate metabolism; Glycine, serine and threonine metabolism; Cysteine and methionine metabolism; Valine, leucine and isoleucine biosynthesis; Lysine degradation; Pyruvate metabolism; Propanoate metabolism
